# Histidine metabolism - Brucella suis bv. 2 PT09143
KEGG pathway bsup00340
Organism: Brucella suis bv. 2 PT09143 (Prokaryotes > Bacteria > Alphaproteobacteria > Brucella)
The steps and any description are KEGG's general ones. This genome's genes are matched to them by orthology.
Class: Metabolism > Amino acid metabolism

## Histidine biosynthesis, PRPP => histidine (module M00026, complete in this genome)
(1) 5-Phospho-alpha-D-ribose 1-diphosphate <=> 1-(5-Phospho-D-ribosyl)-ATP. 1-(5-Phospho-D-ribosyl)-ATP + Diphosphate <=> ATP + 5-Phospho-alpha-D-ribose 1-diphosphate (R01071, EC 2.4.2.17). Catalysed by ATP phosphoribosyltransferase: BSPT1_II0151; ATP phosphoribosyltransferase regulatory subunit: BSPT1_II0150.
(2) 1-(5-Phospho-D-ribosyl)-ATP => Phosphoribosyl-AMP. 1-(5-Phospho-D-ribosyl)-ATP + H2O <=> Phosphoribosyl-AMP + Diphosphate (R04035, EC 3.6.1.31). Catalysed by phosphoribosyl-ATP pyrophosphohydrolase: BSPT1_I1901.
(3) Phosphoribosyl-AMP => 5-(5-Phospho-D-ribosylaminoformimino)-1-(5-phosphoribosyl)-imidazole-4-carboxamide. Phosphoribosyl-AMP + H2O <=> 5-(5-Phospho-D-ribosylaminoformimino)-1-(5-phosphoribosyl)-imidazole-4-carboxamide (R04037, EC 3.5.4.19). Catalysed by phosphoribosyl-AMP cyclohydrolase: hisI (BSPT1_I0633).
(4) 5-(5-Phospho-D-ribosylaminoformimino)-1-(5-phosphoribosyl)-imidazole-4-carboxamide <=> N-(5'-Phospho-D-1'-ribulosylformimino)-5-amino-1-(5''-phospho-D-ribosyl)-4-imidazolecarboxamide (R04640, EC 5.3.1.16). Catalysed by phosphoribosylformimino-5-aminoimidazole carboxamide ribotide isomerase: BSPT1_I1899.
(5) N-(5'-Phospho-D-1'-ribulosylformimino)-5-amino-1-(5''-phospho-D-ribosyl)-4-imidazolecarboxamide => D-erythro-1-(Imidazol-4-yl)glycerol 3-phosphate. N-(5'-Phospho-D-1'-ribulosylformimino)-5-amino-1-(5''-phospho-D-ribosyl)-4-imidazolecarboxamide + L-Glutamine <=> D-erythro-1-(Imidazol-4-yl)glycerol 3-phosphate + 1-(5'-Phosphoribosyl)-5-amino-4-imidazolecarboxamide + L-Glutamate (R04558, EC 4.3.2.10). Catalysed by imidazole glycerol-phosphate synthase subunit HisF: hisF (BSPT1_I1900); imidazole glycerol-phosphate synthase subunit HisH: hisH (BSPT1_I1898).
(6) D-erythro-1-(Imidazol-4-yl)glycerol 3-phosphate => 3-(Imidazol-4-yl)-2-oxopropyl phosphate. D-erythro-1-(Imidazol-4-yl)glycerol 3-phosphate <=> 3-(Imidazol-4-yl)-2-oxopropyl phosphate + H2O (R03457, EC 4.2.1.19). Catalysed by imidazoleglycerol-phosphate dehydratase: hisB (BSPT1_I1896).
(7) 3-(Imidazol-4-yl)-2-oxopropyl phosphate <=> L-Histidinol phosphate. L-Histidinol phosphate + 2-Oxoglutarate <=> 3-(Imidazol-4-yl)-2-oxopropyl phosphate + L-Glutamate (R03243, EC 2.6.1.9). Catalysed by histidinol-phosphate aminotransferase: hisC (BSPT1_I1804), hisC (BSPT1_I1083).
(8) L-Histidinol phosphate => L-Histidinol. L-Histidinol phosphate + H2O <=> L-Histidinol + Orthophosphate (R03013, EC 3.1.3.15). Catalysed by histidinol-phosphatase: BSPT1_II0015.
(9) L-Histidinol => L-Histidinal. L-Histidinol + NAD+ <=> L-Histidinal + NADH + H+ (R03012, EC 1.1.1.23). Catalysed by histidinol dehydrogenase: hisD (BSPT1_I0276).
(10) L-Histidinal => L-Histidine. L-Histidinal + H2O + NAD+ <=> L-Histidine + NADH + H+ (R01163, EC 1.1.1.23). Catalysed by histidinol dehydrogenase: hisD.

## Histidine degradation, histidine => N-formiminoglutamate => glutamate (module M00045, complete in this genome)
(1) L-Histidine => Urocanate. L-Histidine <=> Urocanate + Ammonia (R01168, EC 4.3.1.3). Catalysed by histidine ammonia-lyase: hutH (BSPT1_II0875).
(2) Urocanate => 4-Imidazolone-5-propanoate. 4-Imidazolone-5-propanoate <=> Urocanate + H2O (R02914, EC 4.2.1.49). Catalysed by urocanate hydratase: hutU (BSPT1_II0877).
(3) 4-Imidazolone-5-propanoate => N-Formimino-L-glutamate. 4-Imidazolone-5-propanoate + H2O <=> N-Formimino-L-glutamate (R02288, EC 3.5.2.7). Catalysed by imidazolonepropionase: BSPT1_II0874.
(4) N-Formimino-L-glutamate => N-Formyl-L-glutamate. N-Formimino-L-glutamate + H2O <=> N-Formyl-L-glutamate + Ammonia (R02286, EC 3.5.3.13). Catalysed by formimidoylglutamate deiminase: hutF (BSPT1_II0872).
(5) N-Formyl-L-glutamate => L-Glutamate. N-Formyl-L-glutamate + H2O <=> Formate + L-Glutamate (R00525, EC 3.5.1.68). Catalysed by N-formylglutamate deformylase: hutG (BSPT1_II0876).

## Further reactions
- Imidazole-4-acetaldehyde => Imidazole-4-acetate. Imidazole-4-acetaldehyde + NAD+ + H2O <=> Imidazole-4-acetate + NADH + H+ (R04065, EC 1.2.1.3). Catalysed by aldehyde dehydrogenase (NAD+): BSPT1_II0610, BSPT1_II0967.

## Modules complete in this genome
- Histidine biosynthesis, PRPP => histidine (M00026)
- Histidine degradation, histidine => N-formiminoglutamate => glutamate (M00045)
